One subsystem of iCEL1314 (mxl6w94/C.elegans-longevity-simulation), a genome-scale metabolic model of Caenorhabditis elegans: 3 reactions and 3 genes.
The model file names no subsystems; reactions are grouped by the subsystem or pathway that their identifiers have in BiGG, VMH, KEGG or MetaCyc, so a group may be only a fragment of its pathway.

- Hydroxymethylglutaryl-CoA -> Acetyl-CoA + Acetoacetate in the mitochondria. (S)-3-hydroxy-3-methylglutaryl-CoA acetoacetate-lyase (acetyl-CoA-forming) (EC 4.1.3.4), encoded by Y71G12B.10.
- Succinyl-CoA + Acetoacetate <-> Succinate + Acetoacetyl-CoA in the mitochondria. succinyl-CoA:acetoacetate CoA-transferase (EC 2.8.3.5), encoded by C05C10.3.
- H2O + Acetoacetyl-CoA + Acetyl-CoA -> Hydroxymethylglutaryl-CoA + CoA + H+ in the cytosol. acetyl-CoA:acetoacetyl-CoA C-acetyltransferase (thioester-hydrolysing, carboxymethyl-forming) (EC 2.3.3.10), encoded by hmgs-1.

Subsystem: Synthesis and degradation of ketone bodies